A KEGG organism pathway
Organism: Leifsonia xyli subsp. cynodontis DSM 46306 (Prokaryotes > Bacteria > Actinomycetota > Leifsonia)
Projected from a reference pathway through KEGG orthologs, so not all of it need apply to this organism.

## Reaction sequence 1
(1) UDP-glucose => UDP-glucuronate. UDP-glucose + H2O + 2 NAD+ <=> UDP-glucuronate + 2 NADH + 2 H+ (R00286, EC 1.1.1.22). Catalysed by UDPglucose 6-dehydrogenase: O159_23820.
(2) UDP-glucuronate <=> UDP-D-galacturonate (R01385, EC 5.1.3.6). Catalysed by UDP-glucuronate 4-epimerase: O159_05100.

## Reaction sequence 2 (genes listed for only part of it)
(1) Ascorbate => L-Ascorbate 6-phosphate. Protein N(pi)-phospho-L-histidine + Ascorbate <=> Protein histidine + L-Ascorbate 6-phosphate (R07671, EC 2.7.1.194). Catalysed by ascorbate PTS system EIIA or EIIAB component: O159_04740; ascorbate PTS system EIIB component: O159_04750.
(2) L-Ascorbate 6-phosphate => 3-Dehydro-L-gulonate 6-phosphate. Reaction R07677. No gene is listed for this step.
(3) 3-Dehydro-L-gulonate 6-phosphate => L-Xylulose 5-phosphate. 3-Dehydro-L-gulonate 6-phosphate + H+ <=> L-Xylulose 5-phosphate + CO2 (R07125, EC 4.1.1.85). Catalysed by 3-dehydro-L-gulonate-6-phosphate decarboxylase: O159_25580.
(4) L-Xylulose 5-phosphate => L-Ribulose 5-phosphate. L-Ribulose 5-phosphate <=> L-Xylulose 5-phosphate (R03244, EC 5.1.3.22). Catalysed by L-ribulose-5-phosphate 3-epimerase: O159_25570.
(5) L-Ribulose 5-phosphate <=> D-Xylulose 5-phosphate (R05850, EC 5.1.3.4). Catalysed by L-ribulose-5-phosphate 4-epimerase: O159_25560.

## Further reactions
  D-Glucuronolactone <=> D-Glucarate. D-Glucuronolactone + NAD+ + 2 H2O <=> D-Glucarate + NADH + H+ (R02957, EC 1.2.1.3). Catalysed by aldehyde dehydrogenase (NAD+): O159_07860.
  2,5-Dioxopentanoate <=> 2-Oxoglutarate. 2,5-Dioxopentanoate + NADP+ + H2O <=> 2-Oxoglutarate + NADPH + H+ (R00264, EC 1.2.1.3). Catalysed by aldehyde dehydrogenase (NAD+): O159_07860.

The pathway described above: Ascorbate and aldarate metabolism - Leifsonia xyli subsp. cynodontis DSM 46306
KEGG pathway lxy00053
Class: Metabolism > Carbohydrate metabolism

## Modules complete in this genome
  UDP-GlcA/GalA biosynthesis, UDP-Glc => UDP-GlcA => UDP-GalA (M00999)
